Pathway: Propanoate metabolism - Citrobacter sp. Y3
KEGG pathway ciy00640
Organism: Citrobacter sp. Y3 (Prokaryotes > Bacteria > Enterobacteria > Citrobacter)
The steps and any description are KEGG's general ones. This genome's genes are matched to them by orthology.
Only part of this genome's gene assignments is listed here.
Class: Metabolism > Carbohydrate metabolism

Reactions
* Propenoyl-CoA <=> 3-Hydroxypropionyl-CoA. 3-Hydroxypropionyl-CoA <=> Propenoyl-CoA + H2O (R03045, EC 4.2.1.17). Catalysed by 3-hydroxyacyl-CoA dehydrogenase / enoyl-CoA hydratase / 3-hydroxybutyryl-CoA epimerase: fadJ (HAP28_17610); 3-hydroxyacyl-CoA dehydrogenase / enoyl-CoA hydratase / 3-hydroxybutyryl-CoA epimerase / enoyl-CoA isomerase: fadB (HAP28_24640).
* (R)-Methylmalonyl-CoA <=> Succinyl-CoA (R00833, EC 5.4.99.2). Catalysed by methylmalonyl-CoA mutase: scpA (HAP28_08430).
* Oxaloacetate + Propanoyl-CoA <=> 2-Methylcitrate. 2-Methylcitrate + CoA <=> Propanoyl-CoA + Oxaloacetate + H2O (R00931, EC 2.3.3.5). Catalysed by 2-methylcitrate synthase: prpC (HAP28_06320).
* (Z)-But-2-ene-1,2,3-tricarboxylate <=> (2S,3R)-3-Hydroxybutane-1,2,3-tricarboxylate. (2S,3R)-3-Hydroxybutane-1,2,3-tricarboxylate <=> (Z)-But-2-ene-1,2,3-tricarboxylate + H2O (R04425, EC 4.2.1.99). Catalysed by aconitate hydratase 2 / 2-methylisocitrate dehydratase: acnB (HAP28_05575); aconitate hydratase A / 2-methylisocitrate dehydratase: acnA (HAP28_12945).
* (2S,3R)-3-Hydroxybutane-1,2,3-tricarboxylate <=> Succinate. (2S,3R)-3-Hydroxybutane-1,2,3-tricarboxylate <=> Pyruvate + Succinate (R00409, EC 4.1.3.30). Catalysed by isocitrate/methylisocitrate lyase: aceA (HAP28_23415); methylisocitrate lyase: prpB (HAP28_06315).
* Propanoyl-CoA <=> Propionyladenylate. Propionyladenylate + CoA <=> AMP + Propanoyl-CoA (R00926, EC 6.2.1.1, 6.2.1.17). Catalysed by acetyl-CoA synthetase: acs (HAP28_23010); propionyl-CoA synthetase: prpE (HAP28_06330).
* Propionyladenylate <=> Propanoate. ATP + Propanoate <=> Diphosphate + Propionyladenylate (R01354, EC 6.2.1.1, 6.2.1.17). Catalysed by acetyl-CoA synthetase: acs; propionyl-CoA synthetase: prpE.
* Propanoyl phosphate <=> Propanoyl-CoA. Propanoyl-CoA + Orthophosphate <=> Propanoyl phosphate + CoA (R00921, EC 2.3.1.8). Catalysed by phosphate acetyltransferase: pta (HAP28_17315).
* 2-Oxobutanoate <=> Propanoyl-CoA. 2-Oxobutanoate + CoA <=> Propanoyl-CoA + Formate (R06987, EC 2.3.1.54). Catalysed by formate C-acetyltransferase: tdcE (HAP28_03240), pflB (HAP28_09180).
* Enzyme N6-(dihydrolipoyl)lysine => Enzyme N6-(lipoyl)lysine. Enzyme N6-(dihydrolipoyl)lysine + NAD+ <=> Enzyme N6-(lipoyl)lysine + NADH + H+ (R07618, EC 1.8.1.4). Catalysed by dihydrolipoyl dehydrogenase: lpdA (HAP28_05560).
* Propanoate <=> Propanoyl phosphate. ATP + Propanoate <=> ADP + Propanoyl phosphate (R01353, EC 2.7.2.1, 2.7.2.15). Catalysed by acetate kinase: ackA (HAP28_17310); propionate kinase: tdcD (HAP28_03235).
* beta-Alanine <=> 3-Oxopropanoate. beta-Alanine + 2-Oxoglutarate <=> 3-Oxopropanoate + L-Glutamate (R00908, EC 2.6.1.19). Catalysed by 4-aminobutyrate aminotransferase / (S)-3-amino-2-methylpropionate transaminase / 5-aminovalerate transaminase: gabT (HAP28_19705).
* Acetyl-CoA => Malonyl-CoA. ATP + Acetyl-CoA + HCO3- <=> ADP + Orthophosphate + Malonyl-CoA (R00742, EC 6.4.1.2). Catalysed by acetyl-CoA carboxylase, biotin carboxylase subunit: accC (HAP28_02540); acetyl-CoA carboxylase carboxyl transferase subunit beta: accD (HAP28_17415); acetyl-CoA carboxylase biotin carboxyl carrier protein: accB (HAP28_02545).
* (S)-Methylmalonyl-CoA => Propanoyl-CoA. (S)-Methylmalonyl-CoA <=> Propanoyl-CoA + CO2 (R00923, EC 4.1.1.-). Catalysed by methylmalonyl-CoA decarboxylase: scpB (HAP28_08420).
* Succinate <=> Succinyl-CoA. ATP + Succinate + CoA <=> ADP + Orthophosphate + Succinyl-CoA (R00405, EC 6.2.1.5). Catalysed by succinyl-CoA synthetase alpha subunit: sucD (HAP28_08150); succinyl-CoA synthetase beta subunit: sucC (HAP28_08145).
* Glycerone phosphate => Methylglyoxal. Glycerone phosphate <=> Methylglyoxal + Orthophosphate (R01016, EC 4.2.3.3). Catalysed by methylglyoxal synthase: mgsA (HAP28_09445).
* Methylglyoxal => Hydroxyacetone. Methylglyoxal + NADPH + H+ <=> Hydroxyacetone + NADP+ (R02528, EC 1.1.1.-). Catalysed by NADP-dependent alcohol dehydrogenase: yqhD (HAP28_03965).
* Propane-1,2-diol => Propanal. Propane-1,2-diol <=> Propanal + H2O (R02376, EC 4.2.1.28). Catalysed by propanediol dehydratase large subunit: pduC (HAP28_15935); propanediol dehydratase medium subunit: pduD (HAP28_15940); propanediol dehydratase small subunit: pduE (HAP28_15945).

Modules complete in this genome
* Methylcitrate cycle (M00982)
